Lactococcus lactis subsp. cremoris MG1363_GCF_000009425.1.seed (wupeng1998/PEAR): Folate biosynthesis
Organism: Lactococcus cremoris subsp. cremoris MG1363
16 reactions and 10 genes.
The model file names no subsystems; reactions are grouped by the subsystem or pathway that their identifiers have in BiGG, VMH, KEGG or MetaCyc, so a group may be only a fragment of its pathway.

reaction | equation | compartment | EC | gene rule | PMID
5,6,7,8-tetrahydrobiopterin:NAD+ oxidoreductase | NADH + H+ + Dihydrobiopterin <-> NAD + Tetrahydrobiopterin | cytosol | 1.5.1.34, 1.6.99.7 | WP_011834281.1 | -
5,6,7,8-tetrahydrobiopterin:NADP+ oxidoreductase | NADPH + H+ + Dihydrobiopterin <-> NADP + Tetrahydrobiopterin | cytosol | 1.5.1.34 | WP_011834281.1 | -
chorismate:L-glutamine aminotransferase | L-Glutamine + Chorismate <-> L-Glutamate + ADC | cytosol | 2.6.1.85 | WP_011835055.1 or WP_011835056.1 | -
7,8-dihydropteroate:L-glutamate ligase (ADP-forming) | ATP + L-Glutamate + Dihydropteroate -> ADP + Phosphate + H+ + Dihydrofolate | cytosol | 6.3.2.12, 6.3.2.17 | WP_011835207.1 and WP_011835207.1 | -
Tetrahydrofolate:L-glutamate gamma-ligase (ADP-forming) | ATP + L-Glutamate + Tetrahydrofolate -> ADP + Phosphate + H+ + THF-L-glutamate | cytosol | 6.3.2.17 | WP_011835207.1 | -
4-amino-4-deoxychorismate pyruvate-lyase | ADC -> Pyruvate + H+ + ABEE | cytosol | 4.1.3.38 | WP_011835056.1 | -
2-amino-4-hydroxy-6-hydroxymethyl-7,8-dihydropteridine-diphosphate:4-aminobenzoate 2-amino-4-hydroxydihydropteridine-6-methenyltransferase | ABEE + 2-Amino-4-hydroxy-6-hydroxymethyl-7-8-dihydropteridinediphosphate -> PPi + H+ + Dihydropteroate | cytosol | 2.5.1.15 | WP_011835209.1 | -
2-amino-4-hydroxy-6-hydroxymethyl-7,8-dihydropteridine:4-aminobenzoate 2-amino-4-hydroxydihydropteridine-6-methenyltransferase | ABEE + 6-hydroxymethyl dihydropterin <-> H2O + Dihydropteroate | cytosol | 2.5.1.15 | WP_011835209.1 | -
GTP 8,9-hydrolase | H2O + GTP -> Formamidopyrimidine nucleoside triphosphate | cytosol | 3.5.4.16 | WP_011835210.1 | -
formamidopyrimidine nucleoside triphosphate amidohydrolase | H2O + Formamidopyrimidine nucleoside triphosphate <-> Formate + H+ + 2,5-Diaminopyrimidine nucleoside triphosphate | cytosol | 3.5.4.16 | WP_011835210.1 | -
2,5-Diaminopyrimidine nucleoside triphosphate mutase | 2,5-Diaminopyrimidine nucleoside triphosphate <-> 2,5-Diamino-6-(5'-triphosphoryl-3',4'-trihydroxy-2'-oxopentyl)- amino-4-oxopyrimidine | cytosol | 3.5.4.16 | WP_011835210.1 | -
2-Amino-4-hydroxy-6-(erythro-1,2,3-trihydroxypropyl) dihydropteridine triphosphate hydrolase | 2,5-Diamino-6-(5'-triphosphoryl-3',4'-trihydroxy-2'-oxopentyl)- amino-4-oxopyrimidine -> H2O + 7,8-Dihydroneopterin 3'-triphosphate | cytosol | 3.5.4.16 | WP_011835210.1 or WP_011835344.1 | -
Dihydroneopterin triphosphate pyrophosphatase | H2O + 7,8-Dihydroneopterin 3'-triphosphate -> PPi + 2 H+ + Dihydroneopterin phosphate | cytosol | 3.6.1.-, 3.6.1.67 | WP_011835208.1 | -
Dihydroneopterin monophosphate dephosphorylase | H2O + Dihydroneopterin phosphate -> Phosphate + Dihydroneopterin | cytosol | 3.6.1.- | WP_011835208.1 | -
2-amino-4-hydroxy-6-(D-erythro-1,2,3-trihydroxypropyl)-7,8-dihydropteridine glycolaldehyde-lyase | Dihydroneopterin <-> Glycolaldehyde + 6-hydroxymethyl dihydropterin | cytosol | 4.1.2.25 | WP_011835211.1 | -
2-Amino-4-hydroxy-6-(erythro-1,2,3-trihydroxypropyl) dihydropteridine triphosphate phosphohydrolase (alkaline optimum) | 3 H2O + 7,8-Dihydroneopterin 3'-triphosphate -> 3 Phosphate + 3 H+ + Dihydroneopterin | cytosol | 3.1.3.1 | WP_011835619.1 | -

Genes: WP_011835209.1, WP_011835211.1, WP_011835208.1, WP_011835210.1, WP_011835344.1, WP_011835619.1, WP_011834281.1, WP_011835056.1, WP_011835055.1, WP_011835207.1